One subsystem of 408139.4 (emmamglass/ProbioticsAndWomensHealth), a genome-scale metabolic model of Leptospira kmetyi: 7 reactions and 15 genes.
The model file names no subsystems; reactions are grouped by the subsystem or pathway that their identifiers have in BiGG, VMH, KEGG or MetaCyc, so a group may be only a fragment of its pathway.
Identifiers like mka:MK1416 are KEGG genes, often of other species, which seem to stand in for this genome's matching genes.

reaction | equation | compartment | EC | gene rule | PMID
Reduced Ferredoxin:Acetylene Oxidoreductase (Atp-Hydrolysing) | Ethyne + H2O + ATP + H+ + Reducedferredoxin ⇌ Ethylene + ADP + Phosphate + Oxidizedferredoxin | cytosol | 1.18.6.1 | mka:MK1416 or ceu:A7L45_06245 or mey:TM49_15590 or cpat:CLPA_c14250 | -
Chloroacetaldehyde:NAD+ oxidoreductase | 2-Chloroethanal + H2O + NAD ⇌ Chloroacetic acid + NADH + 2 H+ | cytosol | 1.2.1.-, 1.2.1.3 | lkm:EFP84_06865 or sld:T261_0279 | -
cis-1,3-Dichloropropene chlorohydrolase | cis-1,3-Dichloropropene + H2O ⇌ H+ + Cl- + cis-3-Chloro-2-propene-1-ol | cytosol | 3.8.1.5 | rhoz:GXP67_10580 or sfla:SPHFLASMR4Y_02611 or lkm:EFP84_20150 | -
1,2-Dichloroethane halidohydrolase | Dutch liquid + H2O ⇌ 2-Chloroethanol + H+ + Cl- | cytosol | 3.8.1.5 | rhoz:GXP67_10580 or sfla:SPHFLASMR4Y_02611 or lkm:EFP84_20150 | -
trans-1,3-Dichloropropene chlorohydrolase | trans-1,3-Dichloropropene + H2O ⇌ trans-3-Chloro-2-propene-1-ol + H+ + Cl- | cytosol | 3.8.1.5 | rhoz:GXP67_10580 or sfla:SPHFLASMR4Y_02611 or lkm:EFP84_20150 | -
cis-3-Chloro-2-propene-1-ol:NAD+ oxidoreductase | cis-3-Chloro-2-propene-1-ol + NAD ⇌ NADH + H+ + cis-3-Chloroallyl aldehyde | cytosol | 1.1.1.1 | lil:LA_0325 or tpe:Tpen_1516 or lic:LIC_11357 or bxe:Bxe_C1266 or laj:A0128_04240 or lfu:HR49_11570 | -
rxn06890 | cis-3-Chloroallyl aldehyde + H2O → cis-3-Chloroacrylic acid + 3 H+ | cytosol | 1.2.1.3 | lkm:EFP84_06865 or sld:T261_0279 | -

Genes: mka:MK1416, ceu:A7L45_06245, mey:TM49_15590, cpat:CLPA_c14250, lkm:EFP84_06865, sld:T261_0279, lil:LA_0325, tpe:Tpen_1516, lic:LIC_11357, bxe:Bxe_C1266, laj:A0128_04240, lfu:HR49_11570, rhoz:GXP67_10580, sfla:SPHFLASMR4Y_02611, lkm:EFP84_20150

Subsystem: Chloroalkane and chloroalkene degradation